One subsystem of 1006543.3 (emmamglass/PATHGENN), a genome-scale metabolic model of Staphylococcus aureus subsp. aureus T0131: 3 reactions and 6 genes.
The model file names no subsystems; reactions are grouped by the subsystem or pathway that their identifiers have in BiGG, VMH, KEGG or MetaCyc, so a group may be only a fragment of its pathway.
The model names genes by KEGG entries, such as sjp:SJA_C2. These are probably homologs, not this organism's own genes.

1. 26DICHDIOX-RXN, EC 1.13.11.-
   O2 + 2,6-Dichlorohydroquinone + H2O <-> Cl- + 2-Chloromaleylacetate + 2 H+  (cytosol)
   Genes: sjp:SJA_C2-04850

2. Chloroacetic acid halidohydrolase, EC 3.8.1.2, 3.8.1.3
   Chloroacetic acid + H2O <-> Glycolate + H+ + Cl-  (cytosol)
   Genes: lfu:HR49_09695 or mpz:Marpi_2116 or pya:PYCH_18700

3. rxn03706, EC 1.13.11.2
   4-Chlorocatechol + O2 -> 5-Chloro-2-hydroxymuconic semialdehyde + H+  (cytosol)
   Genes: sac:SACOL1207 or sac:SACOL2533

Genes: sjp:SJA_C2-04850, lfu:HR49_09695, mpz:Marpi_2116, pya:PYCH_18700, sac:SACOL1207, sac:SACOL2533

Subsystem: Chlorocyclohexane and chlorobenzene degradation